One subsystem of A. niger genome-scale model (opencobra/cobratoolbox), a genome-scale metabolic model of an organism or community that the file does not name: 3 reactions.

reaction | equation | compartment | EC | gene rule | PMID
L-Arabitol dehydrogenase | L-Arabitol + NAD(+) <-> L-Xylulose + NADH | cytoplasm | 1.1.1.12 | - | -
L-Xylulose reductase | L-Xylulose + NADPH <-> NADP(+) + Xylitol | cytoplasm | 1.1.1.10 | - | -
L-arabinose reductase | L-Arabitol + NADP(+) <-> L-Arabinose + NADPH | cytoplasm | 1.1.1.21 | - | -

Subsystem: L-Arabinose/Arabitol metabolism